Pathway: Ribosome - Burkholderia pseudomallei 1026b
KEGG pathway bpz03010
Organism: Burkholderia pseudomallei 1026b (Prokaryotes > Bacteria > Betaproteobacteria > Burkholderia)
The steps and any description are KEGG's general ones. This genome's genes are matched to them by orthology.
Only part of this genome's gene assignments is listed here.
Class: Genetic Information Processing > Translation

[Genes]
* rplA (BP1026B_I3455): large subunit ribosomal protein L1 [K02863]
* rplJ (BP1026B_I3454): large subunit ribosomal protein L10 [K02864]
* rplK (BP1026B_I3456): large subunit ribosomal protein L11 [K02867]
* rplM (BP1026B_I0400): large subunit ribosomal protein L13 [K02871]
* rplN (BP1026B_I3433): large subunit ribosomal protein L14 [K02874]
* rplO (BP1026B_I3425): large subunit ribosomal protein L15 [K02876]
* rplP (BP1026B_I3436): large subunit ribosomal protein L16 [K02878]
* rplQ (BP1026B_I3417): large subunit ribosomal protein L17 [K02879]
* rplR (BP1026B_I3427): large subunit ribosomal protein L18 [K02881]
* rplB (BP1026B_I3440): large subunit ribosomal protein L2 [K02886]
* rplT (BP1026B_I1908): large subunit ribosomal protein L20 [K02887]
* rplV (BP1026B_I3438): large subunit ribosomal protein L22 [K02890]
* rplW (BP1026B_I3441): large subunit ribosomal protein L23 [K02892]
* rplX (BP1026B_I3432): large subunit ribosomal protein L24 [K02895]
* BP1026B_I2976: 50S ribosomal protein L25/general stress protein Ctc [K02897]
* rpmA (BP1026B_I0304): large subunit ribosomal protein L27 [K02899]
* rpmB (BP1026B_I2624): large subunit ribosomal protein L28 [K02902]
* rpmC (BP1026B_I3435): large subunit ribosomal protein L29 [K02904]
* rplC (BP1026B_I3443): large subunit ribosomal protein L3 [K02906]
* rpmD (BP1026B_I3426): large subunit ribosomal protein L30 [K02907]
* rpmF (BP1026B_I0872): large subunit ribosomal protein L32 [K02911]
* rpmG (BP1026B_I2625): large subunit ribosomal protein L33 [K02913]
* rpmH (BP1026B_I0078): large subunit ribosomal protein L34 [K02914]
* rpmI (BP1026B_I1909): large subunit ribosomal protein L35 [K02916]
* rpmJ (BP1026B_I3422): large subunit ribosomal protein L36 [K02919]
* rplD (BP1026B_I3442): large subunit ribosomal protein L4 [K02926]
* rplE (BP1026B_I3431): large subunit ribosomal protein L5 [K02931]
* rplF (BP1026B_I3428): large subunit ribosomal protein L6 [K02933]
* rplL (BP1026B_I3453): large subunit ribosomal protein L7/L12 [K02935]
* rplI (BP1026B_I1395): large subunit ribosomal protein L9 [K02939]
* rpsJ (BP1026B_I3444): small subunit ribosomal protein S10 [K02946]
* rpsK (BP1026B_I3420): small subunit ribosomal protein S11 [K02948]
* rpsL (BP1026B_I3448): small subunit ribosomal protein S12 [K02950]
* rpsM (BP1026B_I3421): small subunit ribosomal protein S13 [K02952]
* rpsN (BP1026B_I3430): small subunit ribosomal protein S14 [K02954]
* rpsO (BP1026B_I2349): small subunit ribosomal protein S15 [K02956]
* rpsQ (BP1026B_I3434): small subunit ribosomal protein S17 [K02961]
* rpsR (BP1026B_I1394): small subunit ribosomal protein S18 [K02963]
* rpsS (BP1026B_I3439): small subunit ribosomal protein S19 [K02965]
* rpsT (BP1026B_I2677): small subunit ribosomal protein S20 [K02968]
* rpsU (BP1026B_II1452): 30S ribosomal protein S21 [K02970]
* BP1026B_II1885: 30S ribosomal protein S21 [K02970]
* rpsC (BP1026B_I3437): small subunit ribosomal protein S3 [K02982]
* rpsD (BP1026B_I3419): small subunit ribosomal protein S4 [K02986]
* rpsG (BP1026B_I3447): small subunit ribosomal protein S7 [K02992]
* rpsH (BP1026B_I3429): small subunit ribosomal protein S8 [K02994]
* rpsI (BP1026B_I0401): small subunit ribosomal protein S9 [K02996]
